Pathway: Polyketide sugar unit biosynthesis - Shigella flexneri 301 (serotype 2a)
KEGG pathway sfl00523
Organism: Shigella flexneri 301 (serotype 2a) (Prokaryotes > Bacteria > Enterobacteria > Shigella)
Projected from a reference pathway through KEGG orthologs, so not all of it need apply to this organism.
Class: Metabolism > Metabolism of terpenoids and polyketides

dTDP-L-Rha biosynthesis, Glc-1P => dTDP-L-Rha (module M00793, complete in this genome):
1. D-Glucose 1-phosphate => dTDP-glucose. dTTP + D-Glucose 1-phosphate <=> Diphosphate + dTDP-glucose (R02328, EC 2.7.7.24). Catalysed by glucose-1-phosphate thymidylyltransferase: rfbA (SF2102), rffH (SF3863).
2. dTDP-glucose => dTDP-4-oxo-6-deoxy-D-glucose. dTDP-glucose <=> dTDP-4-oxo-6-deoxy-D-glucose + H2O (R06513, EC 4.2.1.46). Catalysed by dTDP-glucose 4,6-dehydratase: rfbB (SF2104), rffG (SF3862).
3. dTDP-4-oxo-6-deoxy-D-glucose <=> dTDP-4-dehydro-beta-L-rhamnose (R06514, EC 5.1.3.13). Catalysed by dTDP-4-dehydrorhamnose 3,5-epimerase: rfbC (SF2101).
4. dTDP-4-dehydro-beta-L-rhamnose => dTDP-L-rhamnose. dTDP-L-rhamnose + NADP+ <=> dTDP-4-dehydro-beta-L-rhamnose + NADPH + H+ (R02777, EC 1.1.1.133). Catalysed by dTDP-4-dehydrorhamnose reductase: rfbD (SF2103).

Modules complete in this genome:
- dTDP-L-Rha biosynthesis, Glc-1P => dTDP-L-Rha (M00793)
